# 2-Acyl-sn-glycero-3-phosphoglycerol (n-C12:0) metabolism (SMP0685345)

Organism: Bacteroides clarus
Category: Metabolite Pathway / Metabolic
Propagated by homology from SMP0653530

## Description
The metabolism of 1-Acyl-sn-glycero-3-phosphoethanolamine compounds represents a tightly coordinated sequence of biosynthetic and degradative processes that connect lipid metabolism with central carbon pathways such as glycolysis. The pathway typically begins with the formation of glycerol 3-phosphate, generated through the NADPH-dependent reduction of dihydroxyacetone phosphate (DHAP) by glycerol-3-phosphate dehydrogenase, linking the lipid pathway to glycolytic intermediates. This glycerol 3-phosphate then serves as a foundational scaffold for phospholipid biosynthesis. In the first acylation step, glycerol-3-phosphate acyltransferase transfers an acyl group from a corresponding acyl-CoA (such as lauroyl-, myristoyl-, or palmitoyl-CoA) to the sn-1 position, producing a lysophosphatidic acid (LysoPA) species. A second acyl chain, typically unsaturated, is added at the sn-2 position by 1-acylglycerol-3-phosphate O-acyltransferase, forming a fully acylated phosphatidic acid (PA). This PA is then activated by CDP-diglyceride synthetase using cytidine triphosphate (CTP) to yield CDP-diacylglycerol (CDP-DG), a key intermediate in the biosynthesis of phospholipids. Through the action of phosphatidylserine synthase, L-serine is incorporated to form phosphatidylserine (PS), which is subsequently decarboxylated by phosphatidylserine decarboxylase to produce phosphatidylethanolamine (PE). This PE can then undergo N-acylation of its ethanolamine headgroup, catalyzed by phospholipase A1, which transfers an additional acyl group (often saturated) from an acyl-CoA to form 1-Acyl-sn-glycero-3-phosphoethanolamine (N-acyl-PE). At this point, the N-acyl-PE molecule may function as a membrane-associated signaling or structural lipid. However, it can also be routed back into central metabolism. Glycerophosphoryl diester phosphodiesterase hydrolyzes the compound to yield 1-acyl-sn-glycerol 3-phosphate, ethanolamine, and a proton. The liberated ethanolamine is further catabolized by ethanolamine ammonia-lyase, which converts it into acetaldehyde and ammonia. Acetaldehyde is then oxidized by acetaldehyde dehydrogenase in the presence of NAD⁺ and Coenzyme A to form acetyl-CoA, a core metabolic intermediate that feeds directly into the TCA cycle or glycolysis via the acetyl-CoA.